One subsystem of AGORA2 Clostridioides difficile 050 P50 2011, a genome-scale metabolic model of Clostridioides difficile 050 P50 2011, version 2.01: 25 reactions and 37 genes.

reaction | equation | compartment | EC | gene rule | PMID
3-Sulfinoalanine:NAD+ Oxidoreductase | 3-Sulfino-L-alanine + H2O + NAD+ ⇌ 3-Sulfinopyruvate + NADH + Ammonium | cytosol | - | HMPREF1123_RS13970 | -
Adenosylhomocysteinase | S-Adenosyl-L-homocysteine + H2O ⇌ Adenosine + L-homocysteine | cytosol | 3.3.1.1 | HMPREF1123_RS09345 or WP_003429378.1 or HMPREF1123_RS14825 | -
O-Acetyl-L-homoserine acetate-lyase | O-Acetyl-L-homoserine + Reduced thioredoxin + thiosulfate(2-) ⇌ Acetate + H+ + L-homocysteine + Sulfite + Oxidized thioredoxin | cytosol | 2.5.1.49 | HMPREF1123_RS06125 | -
cysteine synthase (Thiosulfate) | O-Acetyl-L-serine + Reduced thioredoxin + thiosulfate(2-) ⇌ Acetate + L-cysteine + H+ + Sulfite + Oxidized thioredoxin | cytosol | 2.5.1.47 | WP_003430009.1 or WP_003430122.1 or HMPREF1123_RS00510 or HMPREF1123_RS00180 | -
Cysteine Desulfhydrase | L-cysteine + H2O → Hydrogen sulfide + Ammonium + Pyruvate | cytosol | 4.4.1.1 | HMPREF1123_RS17920 or HMPREF1123_RS06480 or WP_003431479.1 or HMPREF1123_RS15710 | -
O-acetylhomoserine (thiol)-lyase | O-Acetyl-L-homoserine + Hydrogen sulfide → Acetate + H+ + L-homocysteine | cytosol | 2.5.1.49 | 997828.4.2618.peg | -
Cystathionine Beta-Synthase | L-homocysteine + L-serine → L-cystathionine + H2O | cytosol | 4.2.1.22 | 997828.4.3784_5.peg or 997828.4.3850_5.peg | -
cystathionine b-lyase | L-cystathionine + H2O → L-homocysteine + Ammonium + Pyruvate | cytosol | 4.4.1.8 | 997828.4.656_18.peg | -
Homocysteine Methyltransferase | L-homocysteine + S-Methyl-L-methionine → H+ + 2 L-methionine | cytosol | 2.1.1.10 | WP_022616535.1 | -
Methionine Adenosyltransferase | ATP + H2O + L-methionine → S-Adenosyl-L-methionine + phosphate + Diphosphate | cytosol | 2.5.1.6 | HMPREF1123_RS11570 | -
S-adenosyl-L-methionine:S-adenosyl-L-methionine 3-amino-3-carboxypropyltransferase | 3 S-Adenosyl-L-methionine ⇌ 3 5-Methylthioadenosine + 4 H+ + Nicotianamine | cytosol | - | HMPREF1123_RS00510 or HMPREF1123_RS00180 or WP_003430009.1 or WP_003430122.1 | -
methionine g lyase | H2O + L-methionine → 2-Oxobutanoate + Methanethiol + Ammonium | cytosol | 4.4.1.11 | - | -
L-methionine-S-oxide reductase, reversible | L-Methionine Sulfoxide + Reduced thioredoxin ⇌ H2O + L-methionine + Oxidized thioredoxin | cytosol | 1.8.4.13, 1.8.4.14 | HMPREF1123_RS04985 | -
Methionine Synthase | 5-Methyltetrahydrofolate + L-homocysteine → H+ + L-methionine + 5,6,7,8-Tetrahydrofolate | cytosol | 2.1.1.13 | 997828.4.1924.peg or 997828.4.3715.peg | -
3-sulfolactate bisulfite-lyase | 3-Sulfolactate ⇌ H+ + Pyruvate + Sulfite | cytosol | - | HMPREF1123_RS02615 or WP_003428494.1 | -
3-Mercaptopyruvate:Cyanide Sulfurtransferase | 3-mercaptopyruvate + Sulfite → Pyruvate + thiosulfate(2-) | cytosol | 2.8.1.2 | HMPREF1123_RS10780 | -
cysteine synthase | O-Acetyl-L-serine + Hydrogen sulfide → Acetate + L-cysteine + H+ | cytosol | 2.5.1.47 | 997828.4.3784_5.peg or 997828.4.3850_5.peg | -
O-succinylhomoserine lyase (H2S), irreversible | Hydrogen sulfide + O-Succinyl-L-homoserine → H+ + L-homocysteine + Succinate | cytosol | 4.2.99.9 | HMPREF1123_RS06125 | -
S-adenosylhomocysteine nucleosidase reversible | S-Adenosyl-L-homocysteine + H2O ⇌ Adenine + S-Ribosyl-L-homocysteine | cytosol | 3.2.2.9 | (HMPREF1123_RS13100 or HMPREF1123_RS01920 or HMPREF1123_RS17470) and (HMPREF1123_RS01920 or HMPREF1123_RS17470 or HMPREF1123_RS13100) | -
S-ribosylhomocysteine cleavage enzyme | S-Ribosyl-L-homocysteine → 4,5-dihydroxy-2,3-pentanedione + L-homocysteine | cytosol | 4.4.1.21 | WP_003429171.1 or HMPREF1123_RS09505 | -
homoserine O-succinyltransferase | L-homoserine + Succinyl-CoA → CoA + O-Succinyl-L-homoserine | cytosol | 2.3.1.46 | 997828.4.2617.peg | -
3-Mercaptolactate:NAD+ Oxidoreductase | 3-Mercaptolactate + NAD+ ⇌ H+ + 3-mercaptopyruvate + NADH | cytosol | 1.1.1.27 | WP_003430565.1 or HMPREF1123_RS04995 | -
3-Mercaptopyruvate Sulfurtransferase | hydrogen cyanide + 3-mercaptopyruvate → H+ + Pyruvate + thiocyanate | cytosol | 2.8.1.2 | HMPREF1123_RS10780 | -
Serine acetyltransferase (EC 2.3.1.30) | Acetyl-CoA + L-serine → O-Acetyl-L-serine + CoA | cytosol | 2.3.1.30 | 997828.4.294_3.peg or 997828.4.3849_1.peg | -
L-Serine Ammonia-Lyase Ec:4.3.1.17 | L-serine → Ammonium + Pyruvate | cytosol | 4.3.1.17 | KNZ77_RS16015 or (HMPREF1123_RS17410 and HMPREF1123_RS17410) | -

Subsystem: Methionine and cysteine metabolism